One subsystem of iCN718 strain model 470.1822, a genome-scale metabolic model of Acinetobacter baumannii strain 470.1822: 119 reactions.

Boundary reactions, extracellular space, both ways: CO2; Sodium; Nitrite; O2; H+; Maltose C12H22O11; D-Fructose; D-Glucose; D Gluconate C6H11O7; D-Mannitol; N-Acetyl-D-glucosamine; Sucrose C12H22O11; Trehalose; D-Glycerate 2-phosphate; 3-Phospho-D-glycerate; Acetate; 2-Oxoglutarate; Citrate; Formate; Fumarate; Succinate; Isocitrate; L-Malate; Glycolate C2H3O3; Nitrate; Phosphate; Sulfate; L-Alanine; L-Arginine; L-Asparagine; L-Aspartate; L-Cysteine; D-Alanine; D-Glutamate; L-Glutamine; L-Glutamate; Glycine; L-Histidine; L-Isoleucine; L-Leucine; L-Lysine; L-Methionine; L-Phenylalanine; L-Proline; L-Serine; L-Threonine; L-Tryptophan; L-Tyrosine; L-Valine; D-Serine; Ornithine; Putrescine; Spermidine; Urea CH4N2O; Choline C5H14NO; Adenosine; Cytidine; Deoxyadenosine; Deoxycytidine; Deoxyguanosine; Thymidine C10H14N2O5; Deoxyuridine; Guanosine; Uridine; Cytosine; Xanthine; Uracil; Taurine C2H7NO3S; Ethanolamine; Glycine betaine; Benzoate; Ammonium; Chloride; Magnesium; H2O; L-Arabinose; D-Glucarate; D-Galactose; D-Mannose; Galactitol; D-Sorbitol; Glycerol; L-Fucose; D-Gluconate; Glycerol 3-phosphate; D-Xylose; L-Lactate; D-Glucose 6-phosphate; D-Ribose; L-Rhamnose; Melibiose C12H22O11; D-Aspartate; D-Glucosamine; 1,3-Propanediol; 2-Oxobutanoate; L-tartrate; D-Glucose 1-phosphate; D-Fructose 6-phosphate; Beta Methylglucoside C7H14O6; Ribitol; Maltotriose C18H32O16; Myo-Inositol; Propionate (n-C3:0); D-Galactarate; Glyoxylate; Inosine; Gly glu L C7H11N2O5; Acetoacetate; N-Acetyl-D-mannosamine; D-Malate; 4 Hydroxyphenylacetic acid C8H8O3; 3 Hydroxyphenylacetic acid C8H8O3; Tyramine; D-Allose; L-Lyxose; Pyruvate; D-Galacturonate; Phenethylamine; Lactose C12H22O11.

Subsystem: Extracellular exchange